Beta oxidation of di-unsaturated fatty acids (n-6) (mitochondrial) in Homo sapiens
Subsystem of Generic genome-scale metabolic model of Homo sapiens (QuantitativeBiology/ai-hackathon-humangem), a genome-scale metabolic model of Homo sapiens. It holds 18 reactions and 13 genes.

- FAD + linoleoyl-CoA -> FADH2 + trans,cis,cis-2,9,12-octadecatrienoyl-CoA in the mitochondria. medium-chain acyl-CoA dehydrogenase (linoleoyl-CoA) (EC 1.3.8.7, 1.3.8.8, 1.3.8.9, 1.3.99.-), encoded by ACADVL or ACADL or ACADM or ACAD9. PMID 8973539, 10407780, 11356167. Harpers illustrated Biochemistry (2009) 28th edition page 242, ISBN:9781282335806
- H2O + trans,cis,cis-2,9,12-octadecatrienoyl-CoA -> (3S)-3-hydroxylinoleoyl-CoA in the mitochondria. hydroxyacyl-CoA dehydrogenase trifunctional multienzyme complex (EC 4.2.1.17), encoded by HADHA. PMID 9920399, 10407780, 7923814, 9568246. Harpers illustrated Biochemistry (2009) 28th edition page 242, ISBN:9781282335806
- (3S)-3-hydroxylinoleoyl-CoA + NAD+ -> 3-oxolinoleoyl-CoA + H+ + NADH in the mitochondria. 3-hydroxyacyl-CoA dehydrogenase ((3S)-3-hydroxylinoleoyl-CoA) (EC 1.1.1.35, 1.1.1.211), encoded by HSD17B10 and HADHA and HADH. PMID 7846063. Harpers illustrated Biochemistry (2009) 28th edition page 242, ISBN:9781282335806
- 3-oxolinoleoyl-CoA + CoA -> acetyl-CoA + cis,cis-palmito-7,10-dienoyl-CoA in the mitochondria. acetyl-CoA C-acyltransferase (3-oxolinoleoyl-CoA) (EC 2.3.1.16, 1.1.1.211), encoded by HADHA and HADHB and ACAA2. PMID 10407780, 9920399, 7923814, 9568246. Harpers illustrated Biochemistry (2009) 28th edition page 242, ISBN:9781282335806
- cis,cis-palmito-7,10-dienoyl-CoA + FAD -> FADH2 + trans,cis,cis-2,7,10-hexadecatrienoyl-CoA in the mitochondria. medium-chain acyl-CoA dehydrogenase (cis,cis-palmito-7,10-dienoyl-CoA) (EC 1.3.8.7, 1.3.8.8, 1.3.8.9, 1.3.99.-), encoded by ACADVL or ACADL or ACADM or ACAD9. PMID 8973539, 10407780, 11356167. MetaNetX MNXR162456.
- H2O + trans,cis,cis-2,7,10-hexadecatrienoyl-CoA -> (3S)-3-hydroxy-cis,cis-palmito-7,10-dienoyl-CoA in the mitochondria. hydroxyacyl-CoA dehydrogenase trifunctional multienzyme complex (EC 4.2.1.17), encoded by HADHA. PMID 9920399, 9568246, 7923814, 10407780, 7775433, 10407780. MetaNetX MNXR162460.
- (3S)-3-hydroxy-cis,cis-palmito-7,10-dienoyl-CoA + NAD+ -> 3-oxo-cis,cis-7,10-hexadecadienoyl-CoA + H+ + NADH in the mitochondria. 3-hydroxyacyl-CoA dehydrogenase (EC 1.1.1.35, 1.1.1.211), encoded by HSD17B10 and HADHA and HADH. PMID 10407780, 7775433. MetaNetX MNXR103515.
- 3-oxo-cis,cis-7,10-hexadecadienoyl-CoA + CoA -> acetyl-CoA + (5Z,8Z)-tetradecadienoyl-CoA in the mitochondria. acetyl-CoA C-acyltransferase (3-oxo-cis,cis-7,10-hexadecadienoyl-CoA) (EC 2.3.1.16, 1.1.1.211), encoded by HADHA and HADHB and ACAA2. PMID 10407780, 9568246, 7923814, 9920399, 7775433, 10407780.
- (5Z,8Z)-tetradecadienoyl-CoA + FAD -> FADH2 + trans-2-cis,cis-5,8-tetradecatrienoyl-CoA in the mitochondria. medium-chain acyl-CoA dehydrogenase (cis,cis-myristo-5,8-dienoyl-CoA) (EC 1.3.8.7, 1.3.8.8, 1.3.8.9, 1.3.99.-), encoded by ACADVL or ACADL or ACADM or ACAD9. PMID 8973539, 10407780, 11356167.
- H2O + trans-2-cis,cis-5,8-tetradecatrienoyl-CoA -> 3(S)-hydroxy-(5Z,8Z)-tetradecadienoyl-CoA in the mitochondria. hydroxyacyl-CoA dehydrogenase trifunctional multienzyme complex (EC 4.2.1.17), encoded by HADHA. MetaNetX MNXR162459.
- 3(S)-hydroxy-(5Z,8Z)-tetradecadienoyl-CoA + NAD+ -> 3-oxo-cis,cis-5,8-tetradecadienoyl-CoA + H+ + NADH in the mitochondria. 3-hydroxyacyl-CoA dehydrogenase (3(S)-hydroxy-(5Z,8Z)-tetradecadienoyl-CoA) (EC 1.1.1.35, 1.1.1.211), encoded by HSD17B10 and HADHA and HADH. MetaNetX MNXR103516.
- 3-oxo-cis,cis-5,8-tetradecadienoyl-CoA + CoA -> acetyl-CoA + cis,cis-3,6-dodecadienoyl-CoA in the mitochondria. acetyl-CoA C-acyltransferase (3-oxo-cis,cis-5,8-tetradecadienoyl-CoA) (EC 2.3.1.16, 1.1.1.211), encoded by HADHA and HADHB and ACAA2. MetaNetX MNXR162464.
- cis,cis-3,6-dodecadienoyl-CoA -> trans,cis-lauro-2,6-dienoyl-CoA in the mitochondria. cis,cis-3,6-Dodecadienoyl-CoA delta3-cis-delta2-trans-isomerase (EC 5.3.3.8, 5.3.3.-), encoded by ECH1 or ECI1 or ECI2. PMID 10407780. KEGG R04756; MetaNetX MNXR189175.
- H2O + trans,cis-lauro-2,6-dienoyl-CoA -> (3S)-3-hydroxydodec-cis-6-enoyl-CoA in the mitochondria. enoyl-CoA hydratase (trans,cis-lauro-2,6-dienoyl-CoA) (EC 4.2.1.17), encoded by HADHA or ECHS1. PMID 9920399, 10407780, 7923814, 9568246. MetaNetX MNXR162458.
- (3S)-3-hydroxydodec-cis-6-enoyl-CoA + NAD+ -> 3-oxolaur-6-cis-enoyl-CoA + H+ + NADH in the mitochondria. 3-hydroxyacyl-CoA dehydrogenase ((3S)-3-hydroxydodec-cis-6-enoyl-CoA) (EC 1.1.1.35, 1.1.1.211), encoded by HSD17B10 and HADHA and HADH. MetaNetX MNXR103517.
- 3-oxolaur-6-cis-enoyl-CoA + CoA -> 4-cis-decenoyl-CoA + acetyl-CoA in the mitochondria. acetyl-CoA C-acyltransferase (3-oxolaur-6-cis-enoyl-CoA) (EC 2.3.1.16, 1.1.1.211), encoded by HADHA and HADHB and ACAA2. PMID 7923814, 9920399, 10407780, 9568246.
- 4-cis-decenoyl-CoA + FAD -> FADH2 + 2-trans-4-cis-decadienoyl-CoA in the mitochondria. medium-chain acyl-CoA dehydrogenase (4-cis-decenoyl-CoA) (EC 1.3.8.7, 1.3.8.8, 1.3.8.9, 1.3.99.-), encoded by ACADVL or ACADL or ACADM or ACAD9. PMID 8973539, 10407780, 11356167.
- (2E)-decenoyl-CoA <-> trans-3-decenoyl-CoA in the mitochondria. Delta(3)-Delta(2)-enoyl-CoA isomerase ((2E)-decenoyl-CoA) (EC 5.3.3.8), encoded by ECI1 or ECI2. PMID 11356164, 7775433. Rhea 45753, 45752; MetaNetX MNXR151253.